Biosynthesis of secondary metabolites - Actinomyces howellii (part 1 of 2)
KEGG pathway ahw01110
Organism: Actinomyces howellii (Prokaryotes > Bacteria > Actinomycetota > Actinomyces)
Projected from a reference pathway through KEGG orthologs, so not all of it need apply to this organism.
Class: Pathway map

Valine/isoleucine biosynthesis, pyruvate => valine / 2-oxobutanoate => isoleucine (module M00019, complete in this genome):
(1) Pyruvate <=> (S)-2-Acetolactate. (S)-2-Acetolactate + CO2 <=> 2 Pyruvate (R00226, EC 2.2.1.6). Catalysed by acetolactate synthase I/II/III large subunit: ilvB1 (NCTC11636_02601); acetolactate synthase I/III small subunit: ilvH (NCTC11636_02602).
(2) (S)-2-Acetolactate <=> 3-Hydroxy-3-methyl-2-oxobutanoic acid (R05071, EC 1.1.1.86). Catalysed by ketol-acid reductoisomerase: ilvC (NCTC11636_02603).
(3) 3-Hydroxy-3-methyl-2-oxobutanoic acid <=> (R)-2,3-Dihydroxy-3-methylbutanoate. (R)-2,3-Dihydroxy-3-methylbutanoate + NADP+ <=> 3-Hydroxy-3-methyl-2-oxobutanoic acid + NADPH + H+ (R04440, EC 1.1.1.86). Catalysed by ketol-acid reductoisomerase: ilvC.
- Alternative to steps 2-3: (S)-2-Acetolactate => (R)-2,3-Dihydroxy-3-methylbutanoate. (R)-2,3-Dihydroxy-3-methylbutanoate + NADP+ <=> (S)-2-Acetolactate + NADPH + H+ (R04439, EC 1.1.1.86). Catalysed by ketol-acid reductoisomerase: ilvC.
(4) (R)-2,3-Dihydroxy-3-methylbutanoate <=> 3-Methyl-2-oxobutanoic acid. (R)-2,3-Dihydroxy-3-methylbutanoate <=> 3-Methyl-2-oxobutanoic acid + H2O (R04441, EC 4.2.1.9). Catalysed by dihydroxy-acid dehydratase: ilvD (NCTC11636_02194).
(5) 3-Methyl-2-oxobutanoic acid <=> L-Valine. L-Valine + 2-Oxoglutarate <=> 3-Methyl-2-oxobutanoic acid + L-Glutamate (R01214, EC 2.6.1.42). Catalysed by branched-chain amino acid aminotransferase: ilvE (NCTC11636_02605).
(6) New starting compound: 2-Oxobutanoate <=> (S)-2-Aceto-2-hydroxybutanoate. Pyruvate + 2-Oxobutanoate <=> (S)-2-Aceto-2-hydroxybutanoate + CO2 (R08648, EC 2.2.1.6). Catalysed by acetolactate synthase I/II/III large subunit: ilvB1; acetolactate synthase I/III small subunit: ilvH.
(7) (S)-2-Aceto-2-hydroxybutanoate <=> (R)-3-Hydroxy-3-methyl-2-oxopentanoate (R05069, EC 1.1.1.86). Catalysed by ketol-acid reductoisomerase: ilvC.
(8) (R)-3-Hydroxy-3-methyl-2-oxopentanoate <=> (R)-2,3-Dihydroxy-3-methylpentanoate. (R)-2,3-Dihydroxy-3-methylpentanoate + NADP+ <=> (R)-3-Hydroxy-3-methyl-2-oxopentanoate + NADPH + H+ (R05068, EC 1.1.1.86). Catalysed by ketol-acid reductoisomerase: ilvC.
(9) (R)-2,3-Dihydroxy-3-methylpentanoate <=> (S)-3-Methyl-2-oxopentanoic acid. (R)-2,3-Dihydroxy-3-methylpentanoate <=> (S)-3-Methyl-2-oxopentanoic acid + H2O (R05070, EC 4.2.1.9). Catalysed by dihydroxy-acid dehydratase: ilvD.
(10) (S)-3-Methyl-2-oxopentanoic acid <=> L-Isoleucine. L-Isoleucine + 2-Oxoglutarate <=> (S)-3-Methyl-2-oxopentanoic acid + L-Glutamate (R02199, EC 2.6.1.42). Catalysed by branched-chain amino acid aminotransferase: ilvE.

Histidine biosynthesis, PRPP => histidine (module M00026, complete in this genome):
(1) 5-Phospho-alpha-D-ribose 1-diphosphate <=> 1-(5-Phospho-D-ribosyl)-ATP. 1-(5-Phospho-D-ribosyl)-ATP + Diphosphate <=> ATP + 5-Phospho-alpha-D-ribose 1-diphosphate (R01071, EC 2.4.2.17). Catalysed by ATP phosphoribosyltransferase: hisG (NCTC11636_00354).
(2) 1-(5-Phospho-D-ribosyl)-ATP <=> Phosphoribosyl-AMP. 1-(5-Phospho-D-ribosyl)-ATP + H2O <=> Phosphoribosyl-AMP + Diphosphate (R04035, EC 3.6.1.31). Catalysed by phosphoribosyl-ATP pyrophosphohydrolase: hisE (NCTC11636_00355).
(3) Phosphoribosyl-AMP <=> 5-(5-Phospho-D-ribosylaminoformimino)-1-(5-phosphoribosyl)-imidazole-4-carboxamide. Phosphoribosyl-AMP + H2O <=> 5-(5-Phospho-D-ribosylaminoformimino)-1-(5-phosphoribosyl)-imidazole-4-carboxamide (R04037, EC 3.5.4.19). Catalysed by phosphoribosyl-AMP cyclohydrolase: NCTC11636_00455.
(4) 5-(5-Phospho-D-ribosylaminoformimino)-1-(5-phosphoribosyl)-imidazole-4-carboxamide <=> N-(5'-Phospho-D-1'-ribulosylformimino)-5-amino-1-(5''-phospho-D-ribosyl)-4-imidazolecarboxamide (R04640, EC 5.3.1.16). Catalysed by phosphoribosyl isomerase A: priA_2 (NCTC11636_00706).
(5) N-(5'-Phospho-D-1'-ribulosylformimino)-5-amino-1-(5''-phospho-D-ribosyl)-4-imidazolecarboxamide <=> D-erythro-1-(Imidazol-4-yl)glycerol 3-phosphate. N-(5'-Phospho-D-1'-ribulosylformimino)-5-amino-1-(5''-phospho-D-ribosyl)-4-imidazolecarboxamide + L-Glutamine <=> D-erythro-1-(Imidazol-4-yl)glycerol 3-phosphate + 1-(5'-Phosphoribosyl)-5-amino-4-imidazolecarboxamide + L-Glutamate (R04558, EC 4.3.2.10). Catalysed by imidazole glycerol-phosphate synthase subunit HisF: hisF (NCTC11636_00458); imidazole glycerol-phosphate synthase subunit HisH: hisH (NCTC11636_00707).
(6) D-erythro-1-(Imidazol-4-yl)glycerol 3-phosphate <=> 3-(Imidazol-4-yl)-2-oxopropyl phosphate. D-erythro-1-(Imidazol-4-yl)glycerol 3-phosphate <=> 3-(Imidazol-4-yl)-2-oxopropyl phosphate + H2O (R03457, EC 4.2.1.19). Catalysed by imidazoleglycerol-phosphate dehydratase: hisB (NCTC11636_00710).
(7) 3-(Imidazol-4-yl)-2-oxopropyl phosphate <=> L-Histidinol phosphate. L-Histidinol phosphate + 2-Oxoglutarate <=> 3-(Imidazol-4-yl)-2-oxopropyl phosphate + L-Glutamate (R03243, EC 2.6.1.9). Catalysed by histidinol-phosphate aminotransferase: hisC (NCTC11636_00711), pat (NCTC11636_01618).
(8) L-Histidinol phosphate <=> L-Histidinol. L-Histidinol phosphate + H2O <=> L-Histidinol + Orthophosphate (R03013, EC 3.1.3.15). Catalysed by histidinol-phosphatase: hisN (NCTC11636_02422).
(9) L-Histidinol <=> L-Histidinal. L-Histidinol + NAD+ <=> L-Histidinal + NADH + H+ (R03012, EC 1.1.1.23). Catalysed by histidinol dehydrogenase: hisD (NCTC11636_00716).
(10) L-Histidinal <=> L-Histidine. L-Histidinal + H2O + NAD+ <=> L-Histidine + NADH + H+ (R01163, EC 1.1.1.23). Catalysed by histidinol dehydrogenase: hisD.

Shikimate pathway, phosphoenolpyruvate + erythrose-4P => chorismate (module M00022, complete in this genome):
(1) Phosphoenolpyruvate + D-Erythrose 4-phosphate <=> 2-Dehydro-3-deoxy-D-arabino-heptonate 7-phosphate. Phosphoenolpyruvate + D-Erythrose 4-phosphate + H2O <=> 2-Dehydro-3-deoxy-D-arabino-heptonate 7-phosphate + Orthophosphate (R01826, EC 2.5.1.54). Catalysed by 3-deoxy-7-phosphoheptulonate synthase: aroH (NCTC11636_00545).
(2) 2-Dehydro-3-deoxy-D-arabino-heptonate 7-phosphate <=> 3-Dehydroquinate. 2-Dehydro-3-deoxy-D-arabino-heptonate 7-phosphate <=> 3-Dehydroquinate + Orthophosphate (R03083, EC 4.2.3.4). Catalysed by shikimate kinase / 3-dehydroquinate synthase: aroB (NCTC11636_00305).
(3) 3-Dehydroquinate <=> 3-Dehydroshikimate. 3-Dehydroquinate <=> 3-Dehydroshikimate + H2O (R03084, EC 4.2.1.10). Catalysed by 3-dehydroquinate dehydratase I: aroD (NCTC11636_02178).
(4) 3-Dehydroshikimate <=> Shikimate. Shikimate + NADP+ <=> 3-Dehydroshikimate + NADPH + H+ (R02413, EC 1.1.1.25). Catalysed by shikimate dehydrogenase: NCTC11636_01555.
(5) Shikimate <=> Shikimate 3-phosphate. ATP + Shikimate <=> ADP + Shikimate 3-phosphate (R02412, EC 2.7.1.71). Catalysed by shikimate kinase: aroK (NCTC11636_00306); shikimate kinase / 3-dehydroquinate synthase: aroB.
(6) Shikimate 3-phosphate <=> 5-O-(1-Carboxyvinyl)-3-phosphoshikimate. Phosphoenolpyruvate + Shikimate 3-phosphate <=> Orthophosphate + 5-O-(1-Carboxyvinyl)-3-phosphoshikimate (R03460, EC 2.5.1.19). Catalysed by 3-phosphoshikimate 1-carboxyvinyltransferase: aroA (NCTC11636_02429).
(7) 5-O-(1-Carboxyvinyl)-3-phosphoshikimate <=> Chorismate. 5-O-(1-Carboxyvinyl)-3-phosphoshikimate <=> Chorismate + Orthophosphate (R01714, EC 4.2.3.5). Catalysed by chorismate synthase: aroC (NCTC11636_00304).

Tryptophan biosynthesis, chorismate => tryptophan (module M00023, complete in this genome):
(1) Chorismate <=> Anthranilate. Chorismate + Ammonia <=> Anthranilate + Pyruvate + H2O (R00985, EC 4.1.3.27). Catalysed by anthranilate synthase component I: trpE (NCTC11636_00180); anthranilate synthase component II: trpD_2 (NCTC11636_00179). Alternatively: Chorismate + L-Glutamine <=> Anthranilate + Pyruvate + L-Glutamate (R00986, EC 4.1.3.27). Catalysed by anthranilate synthase component I: trpE; anthranilate synthase component II: trpD_2.
(2) Anthranilate <=> N-(5-Phospho-D-ribosyl)anthranilate. N-(5-Phospho-D-ribosyl)anthranilate + Diphosphate <=> Anthranilate + 5-Phospho-alpha-D-ribose 1-diphosphate (R01073, EC 2.4.2.18). Catalysed by anthranilate phosphoribosyltransferase: trpD_1 (NCTC11636_00178).
(3) N-(5-Phospho-D-ribosyl)anthranilate <=> 1-(2-Carboxyphenylamino)-1-deoxy-D-ribulose 5-phosphate (R03509, EC 5.3.1.24). Catalysed by phosphoribosyl isomerase A: priA_2.
(4) 1-(2-Carboxyphenylamino)-1-deoxy-D-ribulose 5-phosphate <=> Indoleglycerol phosphate. 1-(2-Carboxyphenylamino)-1-deoxy-D-ribulose 5-phosphate <=> Indoleglycerol phosphate + CO2 + H2O (R03508, EC 4.1.1.48). Catalysed by indole-3-glycerol phosphate synthase: trpC (NCTC11636_00454).
(5) Indoleglycerol phosphate <=> L-Tryptophan. L-Serine + Indoleglycerol phosphate <=> L-Tryptophan + D-Glyceraldehyde 3-phosphate + H2O (R02722, EC 4.2.1.20). Catalysed by tryptophan synthase alpha chain: trpA (NCTC11636_00176); tryptophan synthase beta chain: trpB_1 (NCTC11636_00177); tryptophan synthase beta chain: trpB_2 (NCTC11636_02314).

Threonine biosynthesis, aspartate => homoserine => threonine (module M00018, complete in this genome):
(1) L-Aspartate <=> 4-Phospho-L-aspartate. ATP + L-Aspartate <=> ADP + 4-Phospho-L-aspartate (R00480, EC 2.7.2.4). Catalysed by aspartate kinase: lysC (NCTC11636_01873).
(2) 4-Phospho-L-aspartate <=> L-Aspartate 4-semialdehyde. L-Aspartate 4-semialdehyde + Orthophosphate + NADP+ <=> 4-Phospho-L-aspartate + NADPH + H+ (R02291, EC 1.2.1.11). Catalysed by aspartate-semialdehyde dehydrogenase: asd (NCTC11636_01874).
(3) L-Aspartate 4-semialdehyde <=> L-Homoserine. L-Homoserine + NAD+ <=> L-Aspartate 4-semialdehyde + NADH + H+ (R01773, EC 1.1.1.3). Catalysed by homoserine dehydrogenase: hom (NCTC11636_02491). Alternatively: L-Homoserine + NADP+ <=> L-Aspartate 4-semialdehyde + NADPH + H+ (R01775, EC 1.1.1.3). Catalysed by homoserine dehydrogenase: hom.
(4) L-Homoserine <=> O-Phospho-L-homoserine. ATP + L-Homoserine <=> ADP + O-Phospho-L-homoserine (R01771, EC 2.7.1.39). Catalysed by homoserine kinase: thrB (NCTC11636_02492).
(5) O-Phospho-L-homoserine <=> L-Threonine. O-Phospho-L-homoserine + H2O <=> L-Threonine + Orthophosphate (R01466, EC 4.2.3.1). Catalysed by threonine synthase: thrC (NCTC11636_01720).

Leucine biosynthesis, 2-oxoisovalerate => 2-oxoisocaproate (module M00432, complete in this genome):
(1) 3-Methyl-2-oxobutanoic acid + Acetyl-CoA <=> alpha-Isopropylmalate. alpha-Isopropylmalate + CoA <=> Acetyl-CoA + 3-Methyl-2-oxobutanoic acid + H2O (R01213, EC 2.3.3.13). Catalysed by 2-isopropylmalate synthase: leuA_1 (NCTC11636_00576), leuA_2 (NCTC11636_02621).
(2) alpha-Isopropylmalate <=> (2R,3S)-3-Isopropylmalate. alpha-Isopropylmalate <=> 2-Isopropylmaleate + H2O (R03968, EC 4.2.1.33). Catalysed by 3-isopropylmalate/(R)-2-methylmalate dehydratase large subunit: leuC (NCTC11636_00092); 3-isopropylmalate/(R)-2-methylmalate dehydratase small subunit: leuD (NCTC11636_00093). Then: (2R,3S)-3-Isopropylmalate <=> 2-Isopropylmaleate + H2O (R04001, EC 4.2.1.33). Catalysed by 3-isopropylmalate/(R)-2-methylmalate dehydratase large subunit: leuC; 3-isopropylmalate/(R)-2-methylmalate dehydratase small subunit: leuD.
(3) (2R,3S)-3-Isopropylmalate => 4-Methyl-2-oxopentanoate. (2R,3S)-3-Isopropylmalate + NAD+ <=> (2S)-2-Isopropyl-3-oxosuccinate + NADH + H+ (R04426, EC 1.1.1.85). Catalysed by 3-isopropylmalate dehydrogenase: leuB (NCTC11636_02604). Then: 4-Methyl-2-oxopentanoate + CO2 <=> (2S)-2-Isopropyl-3-oxosuccinate (R01652). Non-enzymatic.

dTDP-L-Rha biosynthesis, Glc-1P => dTDP-L-Rha (module M00793, complete in this genome):
(1) D-Glucose 1-phosphate <=> dTDP-glucose. dTTP + D-Glucose 1-phosphate <=> Diphosphate + dTDP-glucose (R02328, EC 2.7.7.24). Catalysed by glucose-1-phosphate thymidylyltransferase: rmlA (NCTC11636_02385).
(2) dTDP-glucose <=> dTDP-4-oxo-6-deoxy-D-glucose. dTDP-glucose <=> dTDP-4-oxo-6-deoxy-D-glucose + H2O (R06513, EC 4.2.1.46). Catalysed by dTDP-glucose 4,6-dehydratase: rmlB (NCTC11636_02361).
(3) dTDP-4-oxo-6-deoxy-D-glucose <=> dTDP-4-dehydro-beta-L-rhamnose (R06514, EC 5.1.3.13). Catalysed by dTDP-4-dehydrorhamnose 3,5-epimerase/reductase: rfbC (NCTC11636_02376).
(4) dTDP-4-dehydro-beta-L-rhamnose <=> dTDP-L-rhamnose. dTDP-L-rhamnose + NADP+ <=> dTDP-4-dehydro-beta-L-rhamnose + NADPH + H+ (R02777, EC 1.1.1.133). Catalysed by dTDP-4-dehydrorhamnose 3,5-epimerase/reductase: rfbC.

Cysteine biosynthesis, serine => cysteine (module M00021, complete in this genome):
(1) L-Serine <=> O-Acetyl-L-serine. L-Serine + Acetyl-CoA <=> O-Acetyl-L-serine + CoA (R00586, EC 2.3.1.30). Catalysed by serine O-acetyltransferase: cysE (NCTC11636_00861).
(2) O-Acetyl-L-serine + Hydrogen sulfide <=> L-Cysteine. O-Acetyl-L-serine + Hydrogen sulfide <=> L-Cysteine + Acetate (R00897, EC 2.5.1.47). Catalysed by cysteine synthase: cysK1 (NCTC11636_00860).

Heme biosynthesis, plants and bacteria, glutamate => heme (module M00121, partly present):
(1) L-Glutamate <=> L-Glutamyl-tRNA(Glu). tRNA(Glu) + L-Glutamate + ATP <=> L-Glutamyl-tRNA(Glu) + Diphosphate + AMP (R05578, EC 6.1.1.17). Catalysed by glutamyl-tRNA synthetase: gltX (NCTC11636_00042).
(2) L-Glutamyl-tRNA(Glu) <=> (S)-4-Amino-5-oxopentanoate. L-Glutamyl-tRNA(Glu) + NADPH + H+ <=> (S)-4-Amino-5-oxopentanoate + tRNA(Glu) + NADP+ (R04109, EC 1.2.1.70). Catalysed by glutamyl-tRNA reductase: hemA (NCTC11636_01884).
(3) (S)-4-Amino-5-oxopentanoate <=> 5-Aminolevulinate. 5-Aminolevulinate <=> (S)-4-Amino-5-oxopentanoate (R02272, EC 5.4.3.8). Catalysed by glutamate-1-semialdehyde 2,1-aminomutase: hemL (NCTC11636_01878).
(4) 5-Aminolevulinate <=> Porphobilinogen. 2 5-Aminolevulinate <=> Porphobilinogen + 2 H2O (R00036, EC 4.2.1.24). Catalysed by porphobilinogen synthase: hemB (NCTC11636_01879).
(5) Porphobilinogen <=> Hydroxymethylbilane. 4 Porphobilinogen + H2O <=> Hydroxymethylbilane + 4 Ammonia (R00084, EC 2.5.1.61). Catalysed by hydroxymethylbilane synthase: hemC (NCTC11636_01881).
(6) Hydroxymethylbilane <=> Uroporphyrinogen III. Hydroxymethylbilane <=> Uroporphyrinogen III + H2O (R03165, EC 4.2.1.75). Catalysed by uroporphyrinogen-III synthase: NCTC11636_01880.
(7) Uroporphyrinogen III <=> Coproporphyrinogen III. Uroporphyrinogen III <=> Coproporphyrinogen III + 4 CO2 (R03197, EC 4.1.1.37). Catalysed by uroporphyrinogen decarboxylase: hemE (NCTC11636_01883).
(8) Coproporphyrinogen III <=> Protoporphyrinogen IX. Reaction R03220 or R06895. No gene is listed for this step.
(9) Protoporphyrinogen IX <=> Protoporphyrin. Protoporphyrinogen IX + 3 Oxygen <=> Protoporphyrin + 3 Hydrogen peroxide (R03222, EC 1.3.3.4). Catalysed by protoporphyrinogen/coproporphyrinogen III oxidase: hemY (NCTC11636_01882). Alternatively: Protoporphyrinogen IX + 3 Quinone <=> Protoporphyrin + 3 Hydroquinone (R09489, EC 1.3.5.3). Catalysed by menaquinone-dependent protoporphyrinogen oxidase: NCTC11636_00672.
(10) Protoporphyrin <=> Heme. Protoporphyrin + Fe2+ <=> Heme + 2 H+ (R00310, EC 4.98.1.1). Catalysed by protoporphyrin/coproporphyrin ferrochelatase: hemH_1 (NCTC11636_00603), hemH_2 (NCTC11636_01885).

C5 isoprenoid biosynthesis, non-mevalonate pathway (module M00096, partly present):
(1) D-Glyceraldehyde 3-phosphate + Pyruvate <=> 1-Deoxy-D-xylulose 5-phosphate. Pyruvate + D-Glyceraldehyde 3-phosphate <=> 1-Deoxy-D-xylulose 5-phosphate + CO2 (R05636, EC 2.2.1.7). Catalysed by 1-deoxy-D-xylulose-5-phosphate synthase: dxs (NCTC11636_00247).
(2) 1-Deoxy-D-xylulose 5-phosphate <=> 2-C-Methyl-D-erythritol 4-phosphate. 2-C-Methyl-D-erythritol 4-phosphate + NADP+ <=> 1-Deoxy-D-xylulose 5-phosphate + NADPH + H+ (R05688, EC 1.1.1.267). Catalysed by 1-deoxy-D-xylulose-5-phosphate reductoisomerase: dxr (NCTC11636_00772).
(3) 2-C-Methyl-D-erythritol 4-phosphate <=> 4-(Cytidine 5'-diphospho)-2-C-methyl-D-erythritol. 2-C-Methyl-D-erythritol 4-phosphate + CTP <=> 4-(Cytidine 5'-diphospho)-2-C-methyl-D-erythritol + Diphosphate (R05633, EC 2.7.7.60). Catalysed by 2-C-methyl-D-erythritol 4-phosphate cytidylyltransferase: ispD (NCTC11636_01950).
(4) 4-(Cytidine 5'-diphospho)-2-C-methyl-D-erythritol <=> 2-Phospho-4-(cytidine 5'-diphospho)-2-C-methyl-D-erythritol. 4-(Cytidine 5'-diphospho)-2-C-methyl-D-erythritol + ATP <=> 2-Phospho-4-(cytidine 5'-diphospho)-2-C-methyl-D-erythritol + ADP (R05634, EC 2.7.1.148). Catalysed by 4-diphosphocytidyl-2-C-methyl-D-erythritol kinase: ispE (NCTC11636_02136).
(5) 2-Phospho-4-(cytidine 5'-diphospho)-2-C-methyl-D-erythritol <=> 2-C-Methyl-D-erythritol 2,4-cyclodiphosphate. 2-Phospho-4-(cytidine 5'-diphospho)-2-C-methyl-D-erythritol <=> 2-C-Methyl-D-erythritol 2,4-cyclodiphosphate + CMP (R05637, EC 4.6.1.12). Catalysed by 2-C-methyl-D-erythritol 2,4-cyclodiphosphate synthase: ispF (NCTC11636_02044).
(6) 2-C-Methyl-D-erythritol 2,4-cyclodiphosphate <=> 1-Hydroxy-2-methyl-2-butenyl 4-diphosphate. 2-C-Methyl-D-erythritol 2,4-cyclodiphosphate + 2 Reduced ferredoxin <=> 1-Hydroxy-2-methyl-2-butenyl 4-diphosphate + H2O + 2 Oxidized ferredoxin (R08689, EC 1.17.7.1). Catalysed by (E)-4-hydroxy-3-methylbut-2-enyl-diphosphate synthase: ispG (NCTC11636_00769). Alternatively: 1-Hydroxy-2-methyl-2-butenyl 4-diphosphate + H2O + Oxidized flavodoxin <=> 2-C-Methyl-D-erythritol 2,4-cyclodiphosphate + Reduced flavodoxin (R10859, EC 1.17.7.3). Catalysed by (E)-4-hydroxy-3-methylbut-2-enyl-diphosphate synthase: ispG.
(7) 1-Hydroxy-2-methyl-2-butenyl 4-diphosphate <=> Isopentenyl diphosphate. 1-Hydroxy-2-methyl-2-butenyl 4-diphosphate + 2 Reduced ferredoxin + 2 H+ <=> Isopentenyl diphosphate + 2 Oxidized ferredoxin + H2O (R05884, EC 1.17.7.4). Catalysed by 4-hydroxy-3-methylbut-2-en-1-yl diphosphate reductase: ispH (NCTC11636_02217).
(8) Isopentenyl diphosphate <=> Dimethylallyl diphosphate. Reaction R01123. No gene is listed for this step.

Lysine biosynthesis, DAP aminotransferase pathway, aspartate => lysine (module M00527, partly present):
(1) L-Aspartate <=> 4-Phospho-L-aspartate. Reaction R00480 (lysC), as in step 1 of module M00018.
(2) 4-Phospho-L-aspartate <=> L-Aspartate 4-semialdehyde. Reaction R02291 (asd), as in step 2 of module M00018.
(3) L-Aspartate 4-semialdehyde <=> (2S,4S)-4-Hydroxy-2,3,4,5-tetrahydrodipicolinate. L-Aspartate 4-semialdehyde + Pyruvate <=> (2S,4S)-4-Hydroxy-2,3,4,5-tetrahydrodipicolinate + H2O (R10147, EC 4.3.3.7). Catalysed by 4-hydroxy-tetrahydrodipicolinate synthase: dapA (NCTC11636_00749).
(4) (2S,4S)-4-Hydroxy-2,3,4,5-tetrahydrodipicolinate <=> 2,3,4,5-Tetrahydrodipicolinate. 2,3,4,5-Tetrahydrodipicolinate + NAD+ + H2O <=> (2S,4S)-4-Hydroxy-2,3,4,5-tetrahydrodipicolinate + NADH + H+ (R04198, EC 1.17.1.8). Catalysed by 4-hydroxy-tetrahydrodipicolinate reductase: dapB (NCTC11636_00752). Alternatively: 2,3,4,5-Tetrahydrodipicolinate + NADP+ + H2O <=> (2S,4S)-4-Hydroxy-2,3,4,5-tetrahydrodipicolinate + NADPH + H+ (R04199, EC 1.17.1.8). Catalysed by 4-hydroxy-tetrahydrodipicolinate reductase: dapB.
(5) 2,3,4,5-Tetrahydrodipicolinate <=> LL-2,6-Diaminoheptanedioate. Reaction R07613. No gene is listed for this step.
(6) LL-2,6-Diaminoheptanedioate <=> meso-2,6-Diaminoheptanedioate (R02735, EC 5.1.1.7). Catalysed by diaminopimelate epimerase: dapF (NCTC11636_00079).
(7) meso-2,6-Diaminoheptanedioate <=> L-Lysine. meso-2,6-Diaminoheptanedioate <=> L-Lysine + CO2 (R00451, EC 4.1.1.20). Catalysed by diaminopimelate decarboxylase: lysA (NCTC11636_02485).

Menaquinone biosynthesis, chorismate (+ polyprenyl-PP) => menaquinol (module M00116, partly present):
(1) Chorismate <=> Isochorismate (R01717, EC 5.4.4.2). Catalysed by menaquinone-specific isochorismate synthase: entC (NCTC11636_02292).
(2) Isochorismate <=> 2-Succinyl-5-enolpyruvyl-6-hydroxy-3-cyclohexene-1-carboxylate. Isochorismate + 2-Oxoglutarate <=> 2-Succinyl-5-enolpyruvyl-6-hydroxy-3-cyclohexene-1-carboxylate + CO2 (R08165, EC 2.2.1.9). Catalysed by 2-succinyl-5-enolpyruvyl-6-hydroxy-3-cyclohexene-1-carboxylate synthase: menD (NCTC11636_02290).
(3) 2-Succinyl-5-enolpyruvyl-6-hydroxy-3-cyclohexene-1-carboxylate <=> (1R,6R)-6-Hydroxy-2-succinylcyclohexa-2,4-diene-1-carboxylate. Reaction R08166. No gene is listed for this step.
(4) (1R,6R)-6-Hydroxy-2-succinylcyclohexa-2,4-diene-1-carboxylate <=> 2-Succinylbenzoate. 2-Succinylbenzoate + H2O <=> (1R,6R)-6-Hydroxy-2-succinylcyclohexa-2,4-diene-1-carboxylate (R04031, EC 4.2.1.113). Catalysed by o-succinylbenzoate synthase: ykfB (NCTC11636_02289).
(5) 2-Succinylbenzoate <=> 2-Succinylbenzoyl-CoA. ATP + 2-Succinylbenzoate + CoA <=> AMP + Diphosphate + 2-Succinylbenzoyl-CoA (R04030, EC 6.2.1.26). Catalysed by o-succinylbenzoate---CoA ligase: NCTC11636_02283.
(6) 2-Succinylbenzoyl-CoA <=> 1,4-Dihydroxy-2-naphthoyl-CoA. 2-Succinylbenzoyl-CoA <=> 1,4-Dihydroxy-2-naphthoyl-CoA + H2O (R07263, EC 4.1.3.36). Catalysed by naphthoate synthase: menB (NCTC11636_02288).
(7) 1,4-Dihydroxy-2-naphthoyl-CoA <=> 1,4-Dihydroxy-2-naphthoate. Reaction R07262. No gene is listed for this step.
(8) 1,4-Dihydroxy-2-naphthoate + all-trans-Polyprenyl diphosphate <=> Demethylmenaquinol. all-trans-Polyprenyl diphosphate + 1,4-Dihydroxy-2-naphthoate <=> Demethylmenaquinol + Diphosphate + CO2 (R10757, EC 2.5.1.74). Catalysed by 1,4-dihydroxy-2-naphthoate polyprenyltransferase: menA (NCTC11636_02284).
(9) Demethylmenaquinol <=> Menaquinol. Demethylmenaquinol + S-Adenosyl-L-methionine <=> Menaquinol + S-Adenosyl-L-homocysteine (R09736, EC 2.1.1.163). Catalysed by demethylmenaquinone methyltransferase / 2-methoxy-6-polyprenyl-1,4-benzoquinol methylase: ubiE_2 (NCTC11636_02293).

Trehalose biosynthesis, D-glucose-1P => trehalose (module M00565, partly present):
(1) D-Glucose 1-phosphate <=> ADP-glucose. ATP + D-Glucose 1-phosphate <=> Diphosphate + ADP-glucose (R00948, EC 2.7.7.27). Catalysed by glucose-1-phosphate adenylyltransferase: glgC (NCTC11636_00564).
(2) ADP-glucose <=> Amylose. Reaction R02421. No gene is listed for this step.
(3) Amylose <=> Starch (R02110, EC 2.4.1.18). Catalysed by 1,4-alpha-glucan branching enzyme: glgB (NCTC11636_02538).
(4) Starch <=> Maltodextrin. Starch + n H2O <=> (n+1) Maltodextrin (R11261, EC 3.2.1.68). Catalysed by isoamylase: glgX_1 (NCTC11636_00257), iam (NCTC11636_01409), glgX_2 (NCTC11636_02543).
(5) Maltodextrin <=> 1-alpha-D-[(1->4)-alpha-D-Glucosyl](n-1)-alpha-D-glucopyranoside (R01824, EC 5.4.99.15). Catalysed by (1->4)-alpha-D-glucan 1-alpha-D-glucosylmutase: treY (NCTC11636_00256).
(6) 1-alpha-D-[(1->4)-alpha-D-Glucosyl](n-1)-alpha-D-glucopyranoside <=> alpha,alpha-Trehalose. 1-alpha-D-[(1->4)-alpha-D-Glucosyl](n-1)-alpha-D-glucopyranoside + H2O <=> alpha,alpha-Trehalose + Maltodextrin (R11256, EC 3.2.1.141). Catalysed by maltooligosyltrehalose trehalohydrolase: treZ (NCTC11636_00255).

Ornithine-ammonia cycle (module M00978, partly present):
(1) Ammonia <=> L-Glutamine. ATP + L-Glutamate + Ammonia <=> ADP + Orthophosphate + L-Glutamine (R00253, EC 6.3.1.2). Catalysed by glutamine synthetase: glnA (NCTC11636_00227), glnA1 (NCTC11636_00233).
(2) L-Glutamine <=> Carbamoyl phosphate. 2 ATP + L-Glutamine + HCO3- + H2O <=> 2 ADP + Orthophosphate + L-Glutamate + Carbamoyl phosphate (R00575, EC 6.3.5.5). Catalysed by carbamoyl-phosphate synthase large subunit: carB (NCTC11636_00318); carbamoyl-phosphate synthase small subunit: carA (NCTC11636_00317).
(3) Carbamoyl phosphate <=> L-Citrulline. Carbamoyl phosphate + L-Ornithine <=> Orthophosphate + L-Citrulline (R01398, EC 2.1.3.3). Catalysed by ornithine carbamoyltransferase: argF_1 (NCTC11636_00333), argF_2 (NCTC11636_00437).
(4) L-Citrulline <=> N-(L-Arginino)succinate. ATP + L-Citrulline + L-Aspartate <=> AMP + Diphosphate + N-(L-Arginino)succinate (R01954, EC 6.3.4.5). Catalysed by argininosuccinate synthase: argG (NCTC11636_00666).
(5) N-(L-Arginino)succinate <=> L-Arginine. N-(L-Arginino)succinate <=> Fumarate + L-Arginine (R01086, EC 4.3.2.1). Catalysed by argininosuccinate lyase: argH (NCTC11636_00663).
(6) L-Arginine <=> CO2 + Ammonia. Reaction R13308. No gene is listed for this step.

Glyoxylate cycle (module M00012, partly present):
(1) Acetyl-CoA + Oxaloacetate <=> Citrate. Citrate + CoA <=> Acetyl-CoA + H2O + Oxaloacetate (R00351, EC 2.3.3.1). Catalysed by citrate synthase: gltA2 (NCTC11636_02270).
(2) Citrate <=> cis-Aconitate. Citrate <=> cis-Aconitate + H2O (R01325, EC 4.2.1.3). Catalysed by aconitate hydratase: acnA (NCTC11636_00507).
(3) cis-Aconitate <=> Isocitrate. Isocitrate <=> cis-Aconitate + H2O (R01900, EC 4.2.1.3). Catalysed by aconitate hydratase: acnA.
(4) Isocitrate <=> Glyoxylate. Reaction R00479. No gene is listed for this step.
(5) Acetyl-CoA + Glyoxylate => (S)-Malate. Reaction R00472 or R00473 then R10612. No gene is listed for this step.
(6) (S)-Malate <=> Oxaloacetate. (S)-Malate + NAD+ <=> Oxaloacetate + NADH + H+ (R00342, EC 1.1.1.37). Catalysed by malate dehydrogenase: mdh (NCTC11636_02528).

Pantothenate biosynthesis, valine/L-aspartate => pantothenate (module M00119, partly present):
(1) L-Valine <=> 3-Methyl-2-oxobutanoic acid. Reaction R01214 (ilvE), as in step 5 of module M00019.
(2) 3-Methyl-2-oxobutanoic acid <=> 2-Dehydropantoate. 5,10-Methylenetetrahydrofolate + 3-Methyl-2-oxobutanoic acid + H2O <=> Tetrahydrofolate + 2-Dehydropantoate (R01226, EC 2.1.2.11). Catalysed by 3-methyl-2-oxobutanoate hydroxymethyltransferase: panB (NCTC11636_00226).
(3) 2-Dehydropantoate <=> (R)-Pantoate. Reaction R02472. No gene is listed for this step.
(4) New starting compound: L-Aspartate <=> beta-Alanine. L-Aspartate <=> beta-Alanine + CO2 (R00489, EC 4.1.1.11). Catalysed by aspartate 1-decarboxylase: panD (NCTC11636_01231).
(5) (R)-Pantoate + beta-Alanine <=> Pantothenate. ATP + (R)-Pantoate + beta-Alanine <=> AMP + Diphosphate + Pantothenate (R02473, EC 6.3.2.1). Catalysed by pantoate--beta-alanine ligase: panC (NCTC11636_01232).

Phenylalanine biosynthesis, chorismate => phenylpyruvate => phenylalanine (module M00024, partly present):
(1) Chorismate <=> Prephenate (R01715, EC 5.4.99.5). Catalysed by chorismate mutase: tyrA (NCTC11636_00841).
(2) Prephenate <=> Phenylpyruvate. Prephenate <=> Phenylpyruvate + H2O + CO2 (R01373, EC 4.2.1.51). Catalysed by prephenate dehydratase: pheA (NCTC11636_01571).
(3) Phenylpyruvate <=> L-Phenylalanine. L-Phenylalanine + 2-Oxoglutarate <=> Phenylpyruvate + L-Glutamate (R00694, EC 2.6.1.1, 2.6.1.9). Catalysed by aspartate aminotransferase: NCTC11636_01157; histidinol-phosphate aminotransferase: hisC, pat.

C10-C20 isoprenoid biosynthesis, bacteria (module M00364, partly present):
(1) Dimethylallyl diphosphate + Isopentenyl diphosphate <=> Geranyl diphosphate. Dimethylallyl diphosphate + Isopentenyl diphosphate <=> Diphosphate + Geranyl diphosphate (R01658, EC 2.5.1.1). Catalysed by geranylgeranyl diphosphate synthase, type I: ispB (NCTC11636_00543).
(2) Geranyl diphosphate + Isopentenyl diphosphate <=> trans,trans-Farnesyl diphosphate. Geranyl diphosphate + Isopentenyl diphosphate <=> Diphosphate + trans,trans-Farnesyl diphosphate (R02003, EC 2.5.1.10). Catalysed by geranylgeranyl diphosphate synthase, type I: ispB.
(3) trans,trans-Farnesyl diphosphate + Isopentenyl diphosphate <=> Geranylgeranyl diphosphate. trans,trans-Farnesyl diphosphate + Isopentenyl diphosphate <=> Diphosphate + Geranylgeranyl diphosphate (R02061, EC 2.5.1.29). Catalysed by geranylgeranyl diphosphate synthase, type I: ispB.

Further reactions:
- 2-Phosphoglycolate <=> Glycolate. 2-Phosphoglycolate + H2O <=> Glycolate + Orthophosphate (R01334, EC 3.1.3.18). Catalysed by phosphoglycolate phosphatase: NCTC11636_00486.
- Hydrogen peroxide <=> Oxygen. 2 Hydrogen peroxide <=> Oxygen + 2 H2O (R00009, EC 1.11.1.6). Catalysed by catalase: katA (NCTC11636_00205).
- Glyoxylate + L-Glutamate <=> 2-Oxoglutarate + Glycine. Glycine + 2-Oxoglutarate <=> Glyoxylate + L-Glutamate (R00372, EC 2.6.1.-). Catalysed by 2-aminoadipate transaminase: lysN (NCTC11636_01719).
- Glycine <=> L-Serine. 5,10-Methylenetetrahydrofolate + Glycine + H2O <=> Tetrahydrofolate + L-Serine (R00945, EC 2.1.2.1). Catalysed by glycine hydroxymethyltransferase: glyA1 (NCTC11636_00960).
- Glycine <=> Ammonia. Glycine + Tetrahydrofolate + NAD+ <=> 5,10-Methylenetetrahydrofolate + Ammonia + CO2 + NADH + H+ (R01221, EC 1.4.1.27). Catalysed by glycine cleavage system P protein (glycine dehydrogenase): gcvP (NCTC11636_00070); dihydrolipoyl dehydrogenase: pdhD (NCTC11636_00241); glycine cleavage system T protein (aminomethyltransferase): gcvT (NCTC11636_00069); glycine cleavage system H protein: gcvH (NCTC11636_00068).
- Riboflavin <=> FMN. ATP + Riboflavin <=> ADP + FMN (R00549, EC 2.7.1.26). Catalysed by riboflavin kinase / FMN adenylyltransferase: ribF (NCTC11636_00756).
- FMN <=> FAD. ATP + FMN <=> Diphosphate + FAD (R00161, EC 2.7.7.2). Catalysed by riboflavin kinase / FMN adenylyltransferase: ribF.
- 2-Methoxy-6-all-trans-polyprenyl-1,4-benzoquinol <=> 5-Methoxy-2-methyl-3-(all-trans-polyprenyl)benzene-1,4-diol. S-Adenosyl-L-methionine + 2-Methoxy-6-all-trans-polyprenyl-1,4-benzoquinol <=> S-Adenosyl-L-homocysteine + 5-Methoxy-2-methyl-3-(all-trans-polyprenyl)benzene-1,4-diol (R09737, EC 2.1.1.201). Catalysed by demethylmenaquinone methyltransferase / 2-methoxy-6-polyprenyl-1,4-benzoquinol methylase: ubiE_2.
- D-Fructose 6-phosphate <=> D-Mannose 6-phosphate. D-Mannose 6-phosphate <=> D-Fructose 6-phosphate (R00772, EC 5.3.1.8). Catalysed by mannose-6-phosphate isomerase: manA (NCTC11636_02386).
- D-Mannose 6-phosphate <=> D-Mannose 1-phosphate (R01818, EC 5.4.2.8). Catalysed by phosphomannomutase: NCTC11636_00937.
- D-Mannose 1-phosphate <=> GDP-mannose. GTP + D-Mannose 1-phosphate <=> Diphosphate + GDP-mannose (R00885, EC 2.7.7.13). Catalysed by mannose-1-phosphate guanylyltransferase: algA (NCTC11636_00946).
- Uroporphyrinogen III <=> Precorrin 2. 2 S-Adenosyl-L-methionine + Uroporphyrinogen III <=> 2 S-Adenosyl-L-homocysteine + Precorrin 2 (R03194, EC 2.1.1.107). Catalysed by uroporphyrin-III C-methyltransferase: cysG (NCTC11636_00688).
- Anthraniloyl-CoA <=> 2-Methylquinolin-4-ol. Anthraniloyl-CoA + 2 Malonyl-CoA <=> 2-Methylquinolin-4-ol + 3 CO2 + 3 CoA (R12049, EC 2.3.1.-). Catalysed by acyl carrier protein: acpP (NCTC11636_00191).
- Indoleglycerol phosphate <=> Indole. Indoleglycerol phosphate <=> Indole + D-Glyceraldehyde 3-phosphate (R02340, EC 4.2.1.20). Catalysed by tryptophan synthase alpha chain: trpA; tryptophan synthase beta chain: trpB_1; tryptophan synthase beta chain: trpB_2.
- L-Methionine <=> S-Adenosyl-L-methionine. Orthophosphate + Diphosphate + S-Adenosyl-L-methionine <=> ATP + L-Methionine + H2O (R00177, EC 2.5.1.6). Catalysed by S-adenosylmethionine synthetase: metK (NCTC11636_00324).
- L-Arogenate <=> L-Phenylalanine. L-Arogenate <=> L-Phenylalanine + H2O + CO2 (R00691, EC 4.2.1.51). Catalysed by prephenate dehydratase: pheA.
- trans,trans-Farnesyl diphosphate <=> di-trans,poly-cis-Undecaprenyl diphosphate. trans,trans-Farnesyl diphosphate + 8 Isopentenyl diphosphate <=> di-trans,poly-cis-Undecaprenyl diphosphate + 8 Diphosphate (R06447, EC 2.5.1.31). Catalysed by undecaprenyl diphosphate synthase: uppS (NCTC11636_00574).
- Acetyl-CoA <=> Malonyl-CoA. ATP + Acetyl-CoA + HCO3- <=> ADP + Orthophosphate + Malonyl-CoA (R00742, EC 6.4.1.2). Catalysed by acetyl-CoA/propionyl-CoA/long-chain acyl-CoA carboxylase, biotin carboxylase, biotin carboxyl carrier protein: accC (NCTC11636_00338).
- Acetate <=> Acetyl-CoA. ATP + Acetate + CoA <=> AMP + Diphosphate + Acetyl-CoA (R00235, EC 6.2.1.1). Catalysed by acetyl-CoA synthetase: acsA (NCTC11636_00887).
- cis-beta-D-Glucosyl-2-hydroxycinnamate <=> cis-2-Hydroxycinnamate. cis-beta-D-Glucosyl-2-hydroxycinnamate + H2O <=> cis-2-Hydroxycinnamate + D-Glucose (R04998, EC 3.2.1.21). Catalysed by beta-glucosidase: bglB_1 (NCTC11636_01007), bglX (NCTC11636_01967), bglB_2 (NCTC11636_02273).
- Malonyl-CoA <=> Dodecanoyl-[acyl-carrier protein]. Malonyl-CoA + Acetyl-CoA <=> Dodecanoyl-[acyl-carrier protein] (R11671). Catalysed by 3-oxoacyl-[acyl-carrier protein] reductase: NCTC11636_02508.
- L-Aspartate <=> Oxaloacetate. L-Aspartate + 2-Oxoglutarate <=> Oxaloacetate + L-Glutamate (R00355, EC 2.6.1.1). Catalysed by aspartate aminotransferase: NCTC11636_01157.
- Phosphoenolpyruvate + Glycerone <=> Pyruvate + Glycerone phosphate (R01012, EC 2.7.1.121). Catalysed by phosphoenolpyruvate---glycerone phosphotransferase subunit DhaK: dhaK_1 (NCTC11636_00344), dhaK_2 (NCTC11636_01201).
- Pyruvate <=> Phosphoenolpyruvate. ATP + Pyruvate <=> ADP + Phosphoenolpyruvate (R00200, EC 2.7.1.40). Catalysed by pyruvate kinase: pyk (NCTC11636_00450).
- Pyruvate <=> Acetyl-CoA. Pyruvate + CoA + NAD+ <=> Acetyl-CoA + CO2 + NADH + H+ (R00209, EC 1.2.1.104). Catalysed by pyruvate dehydrogenase E1 component: aceE (NCTC11636_00195); dihydrolipoyl dehydrogenase: pdhD; pyruvate dehydrogenase E2 component (dihydrolipoyllysine-residue acetyltransferase): dlaT (NCTC11636_00240).
